One subsystem of iTpar (maureencarey/paradigm), a genome-scale metabolic model of an organism or community that the file does not name: 39 reactions.
The model file names no subsystems; reactions are grouped by the subsystem or pathway that their identifiers have in BiGG, VMH, KEGG or MetaCyc, so a group may be only a fragment of its pathway.

reaction | equation | compartment | EC | gene rule | PMID
KDO(2)-lipid IV A transport via ABC system (periplasm) | ATP [cytoplasm] + H2O [cytoplasm] + KDO(2)-lipid IV(A) [cytoplasm] -> ADP [cytoplasm] + H+ [cytoplasm] + KDO(2)-lipid IV(A) [extracellular] + Phosphate [cytoplasm] | several | - | - | -
Phosphatidylserine transport via ABC system (n-C14:0, periplasm) | ATP [cytoplasm] + H2O [cytoplasm] + Phosphatidylserine (ditetradecanoyl, n-C14:0) [cytoplasm] -> ADP [cytoplasm] + H+ [cytoplasm] + Phosphate [cytoplasm] + Phosphatidylserine (ditetradecanoyl, n-C14:0) [extracellular] | several | - | - | -
Phosphatidylserine transport via ABC system (n-C18:0, periplasm) | ATP [cytoplasm] + H2O [cytoplasm] + Phosphatidylserine (dioctadecanoyl, n-C18:0) [cytoplasm] -> ADP [cytoplasm] + H+ [cytoplasm] + Phosphate [cytoplasm] + Phosphatidylserine (dioctadecanoyl, n-C18:0) [extracellular] | several | - | - | -
D-allose transport via ABC system (periplasm) | D-Allose [extracellular] + ATP [cytoplasm] + H2O [cytoplasm] -> ADP [cytoplasm] + D-Allose [cytoplasm] + H+ [cytoplasm] + Phosphate [cytoplasm] | several | - | - | -
Phosphatidylglycerophosphate transport via ABC system (n-C18:1, periplasm) | ATP [cytoplasm] + H2O [cytoplasm] + Phosphatidylglycerophosphate (dioctadec-11-enoyl, n-C18:1) [cytoplasm] -> ADP [cytoplasm] + H+ [cytoplasm] + Phosphatidylglycerophosphate (dioctadec-11-enoyl, n-C18:1) [extracellular] + Phosphate [cytoplasm] | several | - | - | -
Phosphatidate transport via ABC system (n-C14:1, periplasm) | ATP [cytoplasm] + H2O [cytoplasm] + 1,2-ditetradec-7-enoyl-sn-glycerol 3-phosphate [cytoplasm] -> ADP [cytoplasm] + H+ [cytoplasm] + 1,2-ditetradec-7-enoyl-sn-glycerol 3-phosphate [extracellular] + Phosphate [cytoplasm] | several | - | - | -
Phosphatidylserine transport via ABC system (n-C12:0, periplasm) | ATP [cytoplasm] + H2O [cytoplasm] + Phosphatidylserine (didodecanoyl, n-C12:0) [cytoplasm] -> ADP [cytoplasm] + H+ [cytoplasm] + Phosphate [cytoplasm] + Phosphatidylserine (didodecanoyl, n-C12:0) [extracellular] | several | - | - | -
Phosphatidylserine transport via ABC system (n-C16:0, periplasm) | ATP [cytoplasm] + H2O [cytoplasm] + Phosphatidylserine (dihexadecanoyl, n-C16:0) [cytoplasm] -> ADP [cytoplasm] + H+ [cytoplasm] + Phosphate [cytoplasm] + Phosphatidylserine (dihexadecanoyl, n-C16:0) [extracellular] | several | - | - | -
Phosphatidate transport via ABC system (n-C14:0, periplasm) | ATP [cytoplasm] + H2O [cytoplasm] + 1,2-ditetradecanoyl-sn-glycerol 3-phosphate [cytoplasm] -> ADP [cytoplasm] + H+ [cytoplasm] + 1,2-ditetradecanoyl-sn-glycerol 3-phosphate [extracellular] + Phosphate [cytoplasm] | several | - | - | -
Phosphatidate transport via ABC system (n-C16:0, periplasm) | ATP [cytoplasm] + H2O [cytoplasm] + 1,2-dihexadecanoyl-sn-glycerol 3-phosphate [cytoplasm] -> ADP [cytoplasm] + H+ [cytoplasm] + 1,2-dihexadecanoyl-sn-glycerol 3-phosphate [extracellular] + Phosphate [cytoplasm] | several | - | - | -
Phosphatidylserine transport via ABC system (n-C14:1, periplasm) | ATP [cytoplasm] + H2O [cytoplasm] + Phosphatidylserine (ditetradec-7-enoyl, n-C14:1) [cytoplasm] -> ADP [cytoplasm] + H+ [cytoplasm] + Phosphate [cytoplasm] + Phosphatidylserine (ditetradec-7-enoyl, n-C14:1) [extracellular] | several | - | - | -
Phosphatidylserine transport via ABC system (n-C16:1, periplasm) | ATP [cytoplasm] + H2O [cytoplasm] + Phosphatidylserine (dihexadec-9-enoyl, n-C16:1) [cytoplasm] -> ADP [cytoplasm] + H+ [cytoplasm] + Phosphate [cytoplasm] + Phosphatidylserine (dihexadec-9-enoyl, n-C16:1) [extracellular] | several | - | - | -
Phosphatidylethanolamine transport via ABC system (n-C14:0, periplasm) | ATP [cytoplasm] + H2O [cytoplasm] + Phosphatidylethanolamine (ditetradecanoyl, n-C14:0) [cytoplasm] -> ADP [cytoplasm] + H+ [cytoplasm] + Phosphatidylethanolamine (ditetradecanoyl, n-C14:0) [extracellular] + Phosphate [cytoplasm] | several | - | - | -
Phosphatidylethanolamine transport via ABC system (n-C16:0, periplasm) | ATP [cytoplasm] + H2O [cytoplasm] + Phosphatidylethanolamine (dihexadecanoyl, n-C16:0) [cytoplasm] -> ADP [cytoplasm] + H+ [cytoplasm] + Phosphatidylethanolamine (dihexadecanoyl, n-C16:0) [extracellular] + Phosphate [cytoplasm] | several | - | - | -
Thiol:disulfide reductase (DsbC) | Protein disulfide isomerase II (oxidized) [extracellular] + Fused thiol:disulfide interchange protein (reduced) [cytoplasm] -> Protein disulfide isomerase II (reduced) [extracellular] + Fused thiol:disulfide interchange protein (oxidized) [cytoplasm] | several | - | - | -
Phosphatidylglycerol transport via ABC system (n-C16:0, periplasm) | ATP [cytoplasm] + H2O [cytoplasm] + Phosphatidylglycerol (dihexadecanoyl, n-C16:0) [cytoplasm] -> ADP [cytoplasm] + H+ [cytoplasm] + Phosphatidylglycerol (dihexadecanoyl, n-C16:0) [extracellular] + Phosphate [cytoplasm] | several | - | - | -
Phosphatidylethanolamine transport via ABC system (n-C16:1, periplasm) | ATP [cytoplasm] + H2O [cytoplasm] + Phosphatidylethanolamine (dihexadec-9enoyl, n-C16:1) [cytoplasm] -> ADP [cytoplasm] + H+ [cytoplasm] + Phosphatidylethanolamine (dihexadec-9enoyl, n-C16:1) [extracellular] + Phosphate [cytoplasm] | several | - | - | -
Thiol:disulfide reductase (DsbG) | Fused thiol:disulfide interchange protein (reduced) [cytoplasm] + Periplasmic disulfide isomerase/thiol-disulphide oxidase (oxidized) [extracellular] -> Fused thiol:disulfide interchange protein (oxidized) [cytoplasm] + Periplasmic disulfide isomerase/thiol-disulphide oxidase (reduced) [extracellular] | several | - | - | -
Phosphatidylglycerophosphate transport via ABC system (n-C12:0, periplasm) | ATP [cytoplasm] + H2O [cytoplasm] + Phosphatidylglycerophosphate (didodecanoyl, n-C12:0) [cytoplasm] -> ADP [cytoplasm] + H+ [cytoplasm] + Phosphatidylglycerophosphate (didodecanoyl, n-C12:0) [extracellular] + Phosphate [cytoplasm] | several | - | - | -
Phosphatidylglycerol transport via ABC system (n-C12:0, periplasm) | ATP [cytoplasm] + H2O [cytoplasm] + Phosphatidylglycerol (didodecanoyl, n-C12:0) [cytoplasm] -> ADP [cytoplasm] + H+ [cytoplasm] + Phosphatidylglycerol (didodecanoyl, n-C12:0) [extracellular] + Phosphate [cytoplasm] | several | - | - | -
Phosphatidylglycerophosphate transport via ABC system (n-C14:1, periplasm) | ATP [cytoplasm] + H2O [cytoplasm] + Phosphatidylglycerophosphate (ditetradec-7-enoyl, n-C14:1) [cytoplasm] -> ADP [cytoplasm] + H+ [cytoplasm] + Phosphatidylglycerophosphate (ditetradec-7-enoyl, n-C14:1) [extracellular] + Phosphate [cytoplasm] | several | - | - | -
Phosphatidylglycerol transport via ABC system (n-C14:0, periplasm) | ATP [cytoplasm] + H2O [cytoplasm] + Phosphatidylglycerol (ditetradecanoyl, n-C14:0) [cytoplasm] -> ADP [cytoplasm] + H+ [cytoplasm] + Phosphatidylglycerol (ditetradecanoyl, n-C14:0) [extracellular] + Phosphate [cytoplasm] | several | - | - | -
Phosphatidylglycerol transport via ABC system (n-C18:1, periplasm) | ATP [cytoplasm] + H2O [cytoplasm] + Phosphatidylglycerol (dioctadec-11-enoyl, n-C18:1) [cytoplasm] -> ADP [cytoplasm] + H+ [cytoplasm] + Phosphatidylglycerol (dioctadec-11-enoyl, n-C18:1) [extracellular] + Phosphate [cytoplasm] | several | - | - | -
Phosphatidylglycerophosphate transport via ABC system (n-C16:1, periplasm) | ATP [cytoplasm] + H2O [cytoplasm] + Phosphatidylglycerophosphate (dihexadec-9-enoyl, n-C16:1) [cytoplasm] -> ADP [cytoplasm] + H+ [cytoplasm] + Phosphatidylglycerophosphate (dihexadec-9-enoyl, n-C16:1) [extracellular] + Phosphate [cytoplasm] | several | - | - | -
Phosphatidylglycerophosphate transport via ABC system (n-C18:0, periplasm) | ATP [cytoplasm] + H2O [cytoplasm] + Phosphatidylglycerophosphate (dioctadecanoyl, n-C18:0) [cytoplasm] -> ADP [cytoplasm] + H+ [cytoplasm] + Phosphatidylglycerophosphate (dioctadecanoyl, n-C18:0) [extracellular] + Phosphate [cytoplasm] | several | - | - | -
Phosphatidate transport via ABC system (n-C12:0, periplasm) | ATP [cytoplasm] + H2O [cytoplasm] + 1,2-didodecanoyl-sn-glycerol 3-phosphate [cytoplasm] -> ADP [cytoplasm] + H+ [cytoplasm] + 1,2-didodecanoyl-sn-glycerol 3-phosphate [extracellular] + Phosphate [cytoplasm] | several | - | - | -
Phosphatidate transport via ABC system (n-C18:0, periplasm) | ATP [cytoplasm] + H2O [cytoplasm] + 1,2-dioctadecanoyl-sn-glycerol 3-phosphate [cytoplasm] -> ADP [cytoplasm] + H+ [cytoplasm] + 1,2-dioctadecanoyl-sn-glycerol 3-phosphate [extracellular] + Phosphate [cytoplasm] | several | - | - | -
Phosphatidate transport via ABC system (n-C18:1, periplasm) | ATP [cytoplasm] + H2O [cytoplasm] + 1,2-dioctadec-11-enoyl-sn-glycerol 3-phosphate [cytoplasm] -> ADP [cytoplasm] + H+ [cytoplasm] + 1,2-dioctadec-11-enoyl-sn-glycerol 3-phosphate [extracellular] + Phosphate [cytoplasm] | several | - | - | -
Phosphatidylserine transport via ABC system (n-C18:1, periplasm) | ATP [cytoplasm] + H2O [cytoplasm] + Phosphatidylserine (dioctadec-11-enoyl, n-C18:1) [cytoplasm] -> ADP [cytoplasm] + H+ [cytoplasm] + Phosphate [cytoplasm] + Phosphatidylserine (dioctadec-11-enoyl, n-C18:1) [extracellular] | several | - | - | -
Phosphatidylglycerophosphate transport via ABC system (n-C16:0, periplasm) | ATP [cytoplasm] + H2O [cytoplasm] + Phosphatidylglycerophosphate (dihexadecanoyl, n-C16:0) [cytoplasm] -> ADP [cytoplasm] + H+ [cytoplasm] + Phosphatidylglycerophosphate (dihexadecanoyl, n-C16:0) [extracellular] + Phosphate [cytoplasm] | several | - | - | -
Phosphatidylethanolamine transport via ABC system (n-C12:0, periplasm) | ATP [cytoplasm] + H2O [cytoplasm] + Phosphatidylethanolamine (didodecanoyl, n-C12:0) [cytoplasm] -> ADP [cytoplasm] + H+ [cytoplasm] + Phosphatidylethanolamine (didodecanoyl, n-C12:0) [extracellular] + Phosphate [cytoplasm] | several | - | - | -
Phosphatidylethanolamine transport via ABC system (n-C18:0, periplasm) | ATP [cytoplasm] + H2O [cytoplasm] + Phosphatidylethanolamine (dioctadecanoyl, n-C18:0) [cytoplasm] -> ADP [cytoplasm] + H+ [cytoplasm] + Phosphatidylethanolamine (dioctadecanoyl, n-C18:0) [extracellular] + Phosphate [cytoplasm] | several | - | - | -
Phosphatidylethanolamine transport via ABC system (n-C18:1, periplasm) | ATP [cytoplasm] + H2O [cytoplasm] + Phosphatidylethanolamine (dioctadec-11-enoyl, n-C18:1) [cytoplasm] -> ADP [cytoplasm] + H+ [cytoplasm] + Phosphatidylethanolamine (dioctadec-11-enoyl, n-C18:1) [extracellular] + Phosphate [cytoplasm] | several | - | - | -
Phosphatidylglycerol transport via ABC system (n-C14:1, periplasm) | ATP [cytoplasm] + H2O [cytoplasm] + Phosphatidylglycerol (ditetradec-7-enoyl, n-C14:1) [cytoplasm] -> ADP [cytoplasm] + H+ [cytoplasm] + Phosphatidylglycerol (ditetradec-7-enoyl, n-C14:1) [extracellular] + Phosphate [cytoplasm] | several | - | - | -
Phosphatidylglycerol transport via ABC system (n-C18:0, periplasm) | ATP [cytoplasm] + H2O [cytoplasm] + Phosphatidylglycerol (dioctadecanoyl, n-C18:0) [cytoplasm] -> ADP [cytoplasm] + H+ [cytoplasm] + Phosphatidylglycerol (dioctadecanoyl, n-C18:0) [extracellular] + Phosphate [cytoplasm] | several | - | - | -
Phosphatidylglycerophosphate transport via ABC system (n-C14:0, periplasm) | ATP [cytoplasm] + H2O [cytoplasm] + Phosphatidylglycerophosphate (ditetradecanoyl, n-C14:0) [cytoplasm] -> ADP [cytoplasm] + H+ [cytoplasm] + Phosphatidylglycerophosphate (ditetradecanoyl, n-C14:0) [extracellular] + Phosphate [cytoplasm] | several | - | - | -
Phosphatidate transport via ABC system (n-C16:1, periplasm) | ATP [cytoplasm] + H2O [cytoplasm] + 1,2-dihexadec-9-enoyl-sn-glycerol 3-phosphate [cytoplasm] -> ADP [cytoplasm] + H+ [cytoplasm] + 1,2-dihexadec-9-enoyl-sn-glycerol 3-phosphate [extracellular] + Phosphate [cytoplasm] | several | - | - | -
Phosphatidylethanolamine transport via ABC system (n-C14:1, periplasm) | ATP [cytoplasm] + H2O [cytoplasm] + Phosphatidylethanolamine (ditetradec-7-enoyl, n-C14:1) [cytoplasm] -> ADP [cytoplasm] + H+ [cytoplasm] + Phosphatidylethanolamine (ditetradec-7-enoyl, n-C14:1) [extracellular] + Phosphate [cytoplasm] | several | - | - | -
Phosphatidylglycerol transport via ABC system (n-C16:1, periplasm) | ATP [cytoplasm] + H2O [cytoplasm] + Phosphatidylglycerol (dihexadec-9-enoyl, n-C16:1) [cytoplasm] -> ADP [cytoplasm] + H+ [cytoplasm] + Phosphatidylglycerol (dihexadec-9-enoyl, n-C16:1) [extracellular] + Phosphate [cytoplasm] | several | - | - | -

Subsystem: Transport, Inner Membrane